One subsystem of Path2Models BMID000000142428, a genome-scale metabolic model of Acinetobacter baumannii (strain TCDC-AB0715): 41 reactions and 35 genes.
The model assigns no subsystems; reactions are grouped by the KEGG pathway of their KEGG reaction, so a group may be only a fragment of its pathway. Arrows are two-way because the pipeline did not curate directions.

1. L-Glutamate:ammonia ligase (ADP-forming), EC 6.3.1.2
   H(+) + L-glutamine zwitterion + ADP + phosphate <-> NH4(+) + ATP + L-glutamate  (intracellular)
   Genes: ABTW07_2739 or ABTW07_1052 or ABTW07_1665
   KEGG R00253

2. L-glutamate:NAD+ oxidoreductase (deaminating), EC 1.4.1.2, 1.4.1.3, 1.4.1.4
   H2O + NAD(+) + L-glutamate <-> H(+) + NADH(2-) + NH4(+) + 2-oxoglutarate  (intracellular)
   Genes: ABTW07_3547 or ABTW07_1116 or ABTW07_2960 or ABTW07_3598 or ABTW07_3599
   KEGG R00243

3. L-Glutamate:NADP+ oxidoreductase (deaminating), EC 1.4.1.13, 1.4.1.2, 1.4.1.3, 1.4.1.4
   H2O + NADP(+) + L-glutamate <-> H(+) + NH4(+) + 2-oxoglutarate + NADPH  (intracellular)
   Genes: ABTW07_3547 or ABTW07_1116 or ABTW07_2960 or ABTW07_3598 or ABTW07_3599
   KEGG R00248

4. N2-Acetyl-L-ornithine:2-oxoglutarate aminotransferase, EC 2.6.1.11
   2-oxoglutarate + N(2)-acetyl-L-ornithine zwitterion <-> 2-acetamido-5-oxopentanoate + L-glutamate  (intracellular)
   Genes: ABTW07_2261
   KEGG R02283

5. N-acetyl-L-glutamate-5-semialdehyde:NADP+ 5-oxidoreductase (phosphrylating), EC 1.2.1.38
   H(+) + N-acetyl-L-gamma-glutamyl phosphate(3-) + NADPH <-> 2-acetamido-5-oxopentanoate + NADP(+) + phosphate  (intracellular)
   Genes: ABTW07_2235
   KEGG R03443

6. (S)-1-pyrroline-5-carboxylate:NADP+ oxidoreductase, EC 1.5.1.12
   2 H2O + (S)-1-pyrroline-5-carboxylate + NADP(+) <-> H(+) + NADPH + L-glutamate  (intracellular)
   Genes: ABTW07_1791
   KEGG R00708

7. L-Glutamine amidohydrolase, EC 1.4.1.13, 1.4.7.1, 3.5.1.2, 3.5.1.38, 4.3.3.6, 6.3.5.4, 6.3.5.5
   H2O + L-glutamine zwitterion <-> NH4(+) + L-glutamate  (intracellular)
   Genes: ABTW07_1052 or ABTW07_1665 or ABTW07_2739
   KEGG R00256

8. (S)-1-pyrroline-5-carboxylate:NAD+ oxidoreductase, EC 1.5.1.-, 1.5.1.12
   2 H2O + (S)-1-pyrroline-5-carboxylate + NAD(+) <-> H(+) + NADH(2-) + L-glutamate  (intracellular)
   Genes: ABTW07_1791
   KEGG R00707

9. acetyl-CoA:L-glutamate N-acetyltransferase, EC 2.1.4.1, 2.3.1.1
   H(+) + CoA + N-acetyl-L-glutamate(2-) <-> acetyl-CoA(4-) + L-glutamate  (intracellular)
   Genes: ABTW07_0060 or ABTW07_0689
   KEGG R00259

10. acetyl-CoA:putrescine N-acetyltransferase, EC 2.3.1.57
   H(+) + N-acetylputrescinium + CoA <-> putrescine + acetyl-CoA(4-)  (intracellular)
   Genes: ABTW07_1845
   KEGG R01154

11. glutamate putrescine ligase, EC 6.3.1.11
   H(+) + gamma-L-glutamylputrescinium(1+) + ADP + phosphate <-> putrescine + ATP + L-glutamate  (intracellular)
   Genes: ABTW07_2528
   KEGG R07414

12. N2-Acetyl-L-ornithine:L-glutamate N-acetyltransferase, EC 2.3.1.35
   L-ornithinium(1+) + N-acetyl-L-glutamate(2-) <-> N(2)-acetyl-L-ornithine zwitterion + L-glutamate  (intracellular)
   Genes: ABTW07_0689
   KEGG R02282

13. N2-Acetyl-L-ornithine amidohydrolase, EC 3.5.1.14, 3.5.1.16
   H2O + N(2)-acetyl-L-ornithine zwitterion <-> L-ornithinium(1+) + acetate  (intracellular)
   Genes: ABTW07_0689
   KEGG R00669

14. N-Acetylputrescine acetylhydrolase, EC 3.5.1.62
   putrescine + acetate <-> N-acetylputrescinium + H2O  (intracellular)
   Genes: ABTW07_1845
   KEGG R01156

15. L-erythro-4-hydroxyglutamate:2-oxoglutarate aminotransferase, EC 2.6.1.1, 2.6.1.23
   2-oxoglutarate + 4-hydroxy-L-glutamate(1-) <-> L-glutamate + D-4-hydroxy-2-oxoglutarate  (intracellular)
   Genes: ABTW07_2960
   KEGG R05052

16. D-4-Hydroxy-2-oxoglutarate glyoxylate-lyase, EC 4.1.1.3, 4.1.2.14, 4.1.3.16
   pyruvate + glyoxylate <-> D-4-hydroxy-2-oxoglutarate  (intracellular)
   Genes: ABTW07_0525
   KEGG R00471

17. D-Aspartate:2-oxoglutarate aminotransferase, EC 2.6.1.21
   4-hydroxy-L-glutamate(1-) + oxaloacetate <-> D-4-hydroxy-2-oxoglutarate + D-aspartate(1-)  (intracellular)
   Genes: ABTW07_2960
   KEGG R05053

18. N2-succinyl-L-ornithine:2-oxoglutarate 5-aminotransferase, EC 2.6.1.81
   N(2)-succinyl-L-ornithinate(1-) + 2-oxoglutarate <-> N-succinyl-L-glutamic 5-semialdehyde(2-) + L-glutamate  (intracellular)
   Genes: ABTW07_1321
   KEGG R04217

19. N-succinyl-L-glutamate amidohydrolase, EC 3.5.1.96
   succinate(2-) + L-glutamate <-> N-(3-carboxylatopropanoyl)-L-glutamate(3-) + H2O  (intracellular)
   Genes: ABTW07_3542
   KEGG R00411

20. N-succinyl-L-glutamate 5-semialdehyde:NAD+ oxidoreductase, EC 1.2.1.71
   2 H(+) + NADH(2-) + N-(3-carboxylatopropanoyl)-L-glutamate(3-) <-> N-succinyl-L-glutamic 5-semialdehyde(2-) + H2O + NAD(+)  (intracellular)
   Genes: ABTW07_3544
   KEGG R05049

21. L-Proline:NAD+ 5-oxidoreductase, EC 1.5.1.2, 1.5.99.8
   H(+) + H(+) + NADH(2-) + (S)-1-pyrroline-5-carboxylate <-> L-proline + NAD(+)  (intracellular)
   Genes: ABTW07_0643 or ABTW07_1398 or ABTW07_1791
   KEGG R01248

22. trans-4-Hydroxy-L-proline:NAD+ 5-oxidoreductase, EC 1.5.1.12, 1.5.1.2
   H(+) + H(+) + NADH(2-) + 1-pyrroline-3-hydroxy-5-carboxylate <-> NAD(+) + trans-4-hydroxy-L-proline zwitterion  (intracellular)
   Genes: ABTW07_0643 or ABTW07_1398
   KEGG R03291

23. trans-4-Hydroxy-L-proline:NADP+ 5-oxidoreductase, EC 1.5.1.12, 1.5.1.2
   H(+) + H(+) + NADPH + 1-pyrroline-3-hydroxy-5-carboxylate <-> NADP(+) + trans-4-hydroxy-L-proline zwitterion  (intracellular)
   Genes: ABTW07_0643 or ABTW07_1398
   KEGG R03293

24. trans-4-Hydroxy-L-proline 2-epimerase, EC 5.1.1.8
   cis-4-hydroxy-D-proline zwitterion <-> trans-4-hydroxy-L-proline zwitterion  (intracellular)
   Genes: ABTW07_1497
   KEGG R03296

25. trans-4-Hydroxy-L-proline:(acceptor) oxidoreductase, EC 1.5.-.-, 1.5.1.12, 1.5.99.8
   H(+) + FADH2 + 1-pyrroline-3-hydroxy-5-carboxylate <-> trans-4-hydroxy-L-proline zwitterion + FAD  (intracellular)
   Genes: ABTW07_0643 or ABTW07_1398
   KEGG R03295

26. L-Proline:NADP+ 5-oxidoreductase, EC 1.5.1.2
   2 H(+) + (S)-1-pyrroline-5-carboxylate + NADPH <-> L-proline + NADP(+)  (intracellular)
   Genes: ABTW07_0643 or ABTW07_1398 or ABTW07_1791
   KEGG R01251

27. L-1-Pyrroline-3-hydroxy-5-carboxylate:NADP+ oxidoreductase, EC 1.5.1.12
   2 H2O + NADP(+) + 1-pyrroline-3-hydroxy-5-carboxylate <-> H(+) + 4-hydroxy-L-glutamate(1-) + NADPH  (intracellular)
   Genes: ABTW07_1791
   KEGG R04445

28. L-1-Pyrroline-3-hydroxy-5-carboxylate:NAD+ oxidoreductase, EC 1.5.1.-, 1.5.1.12
   2 H2O + NAD(+) + 1-pyrroline-3-hydroxy-5-carboxylate <-> H(+) + NADH(2-) + 4-hydroxy-L-glutamate(1-)  (intracellular)
   Genes: ABTW07_1791
   KEGG R04444

29. L-erythro-4-Hydroxyglutamate:NAD+ oxidoreductase, EC 1.5.1.12, 1.5.99.8
   H2O + L-4-hydroxyglutamate semialdehyde + NAD(+) <-> 2 H(+) + NADH(2-) + 4-hydroxy-L-glutamate(1-)  (intracellular)
   Genes: ABTW07_1791
   KEGG R05051

30. L-Glutamate 5-semialdehyde:NAD+ oxidoreductase, EC 1.5.1.12
   H2O + L-glutamic 5-semialdehyde zwitterion + NAD(+) <-> 2 H(+) + NADH(2-) + L-glutamate  (intracellular)
   Genes: ABTW07_1791
   KEGG R00245

31. ATP:L-glutamate 5-phosphotransferase, EC 2.7.2.11
   ATP + L-glutamate <-> L-gamma-glutamyl phosphate(2-) + ADP  (intracellular)
   Genes: ABTW07_2949
   KEGG R00239

32. L-glutamate-5-semialdehyde:NADP+ 5-oxidoreductase (phosphorylating), EC 1.2.1.41
   H(+) + L-gamma-glutamyl phosphate(2-) + NADPH <-> L-glutamic 5-semialdehyde zwitterion + NADP(+) + phosphate  (intracellular)
   Genes: ABTW07_0529
   KEGG R03313

33. L-proline:(acceptor) oxidoreductase, EC 1.5.99.8
   H(+) + AH2 + (S)-1-pyrroline-5-carboxylate <-> L-proline + an oxidized electron acceptor  (intracellular)
   Genes: ABTW07_1791 or ABTW07_0643 or ABTW07_1398
   KEGG R01253

34. Urea amidohydrolase, EC 3.5.1.5
   2 H(+) + urea + H2O <-> CO(2) + 2 NH4(+)  (intracellular)
   Genes: ABTW07_1102 or ABTW07_1103 or ABTW07_1104
   KEGG R00131

35. N2-succinyl-L-arginine iminohydrolase (decarboxylating), EC 2.6.1.69, 3.5.3.23
   2 H(+) + N(2)-(3-carboxylatopropionyl)-L-arginine(1-) + 2 H2O <-> N(2)-succinyl-L-ornithinate(1-) + CO(2) + 2 NH4(+)  (intracellular)
   Genes: ABTW07_3543
   KEGG R04189

36. 4-Guanidinobutanamide amidohydrolase, EC 3.5.1.4
   H2O + 4-guanidiniumylbutanamide(1+) <-> 4-guanidinobutanoic acid zwitterion + NH4(+)  (intracellular)
   Genes: ABTW07_2188
   KEGG R03180

37. ATP:N-acetyl-L-glutamate 5-phosphotransferase, EC 2.7.2.8
   ATP + N-acetyl-L-glutamate(2-) <-> N-acetyl-L-gamma-glutamyl phosphate(3-) + ADP  (intracellular)
   Genes: ABTW07_0868
   KEGG R02649

38. succinyl-CoA:L-arginine N2-succinyltransferase, EC 2.3.1.109
   H(+) + CoA + N(2)-(3-carboxylatopropionyl)-L-arginine(1-) <-> L-argininium(1+) + succinyl-CoA(5-)  (intracellular)
   Genes: ABTW07_1322 or ABTW07_3545
   KEGG R00832

39. 2-(Nomega-L-arginino)succinate arginine-lyase (fumarate-forming), EC 4.3.2.1
   L-argininium(1+) + fumarate(2-) <-> (N(omega)-L-arginino)succinate(1-)  (intracellular)
   Genes: ABTW07_0311
   KEGG R01086

40. L-Citrulline:L-aspartate ligase (AMP-forming), EC 6.3.4.5
   H(+) + diphosphate(3-) + AMP + (N(omega)-L-arginino)succinate(1-) <-> L-citrulline zwitterion + ATP + L-aspartate(1-)  (intracellular)
   Genes: ABTW07_1276
   KEGG R01954

41. Urea:carbon-dioxide ligase (ADP-forming), EC 6.3.4.6
   H(+) + urea-1-carboxylate + ADP + phosphate <-> urea + ATP + bicarbonate  (intracellular)
   Genes: ABTW07_1457
   KEGG R00774

Genes: ABTW07_1102, ABTW07_1103, ABTW07_1104, ABTW07_1276, ABTW07_0311, ABTW07_3547, ABTW07_1116, ABTW07_2960, ABTW07_3598, ABTW07_3599, ABTW07_2739, ABTW07_1052, ABTW07_1665, ABTW07_1791, ABTW07_0060, ABTW07_0689, ABTW07_0868, ABTW07_2235, ABTW07_2261, ABTW07_0643, ABTW07_1398, ABTW07_0525, ABTW07_2188, ABTW07_1322, ABTW07_3545, ABTW07_3543, ABTW07_1321, ABTW07_3544, ABTW07_3542, ABTW07_2949, ABTW07_0529, ABTW07_2528, ABTW07_1845, ABTW07_1457, ABTW07_1497

Subsystem: Arginine and proline metabolism